Arginine and proline metabolism in Lactobacillus helveticus
Subsystem of Lactobacillus helveticus strain Lh 23 (Tjmoutinho/Lactobacillus), a genome-scale metabolic model of Lactobacillus helveticus. It holds 9 reactions and 10 genes.
The model file names no subsystems; reactions are grouped by the subsystem or pathway that their identifiers have in BiGG, VMH, KEGG or MetaCyc, so a group may be only a fragment of its pathway.

reaction | equation | compartment | EC | gene rule | PMID
rxn00470_c: L-ornithine carboxy-lyase (putrescine-forming) | Ornithine + H+ -> CO2 + Putrescine | cytosol | 4.1.1.17 | (1587__SBML_DOTSBML_DOT__peg.587 or 1587__SBML_DOTSBML_DOT__peg.925) or 1587__SBML_DOTSBML_DOT__peg.712 | -
rxn02374_c: L-glutamate 5-semialdehyde dehydratase (spontaneous) | L-Glutamate5-semialdehyde -> H2O + H+ + 1-Pyrroline-5-carboxylate | cytosol | - | - | -
rxn05127_c: gamma-glutamyl-gamma aminobutyric acid dehydrogenase | H2O + NADP + gamma-glutamyl-gamma-butyraldehyde -> NADPH + 2 H+ + gamma-Glutamyl-GABA | cytosol | 1.2.1.- | 1587__SBML_DOTSBML_DOT__peg.706 | -
rxn00395_c: L-Arginine iminohydrolase | H2O + L-Arginine -> NH3 + Citrulline | cytosol | 3.5.3.6 | (1587__SBML_DOTSBML_DOT__peg.2048 or 1587__SBML_DOTSBML_DOT__peg.2049 or 1587__SBML_DOTSBML_DOT__peg.2050) or (1587__SBML_DOTSBML_DOT__peg.2048 or 1587__SBML_DOTSBML_DOT__peg.2049 or 1587__SBML_DOTSBML_DOT__peg.2050) | -
rxn02275_c: 4-Guanidinobutanamide amidohydrolase | H2O + 4-Guanidinobutanamide -> NH3 + 4-Guanidinobutanoate | cytosol | 3.5.1.4 | 1587__SBML_DOTSBML_DOT__peg.1913 | -
rxn01851_c: 4-aminobutanal:NAD+ 1-oxidoreductase | H2O + NAD + 4-Aminobutanal -> NADH + 2 H+ + GABA | cytosol | 1.2.1.-, 1.2.1.19, 1.2.1.3 | 1587__SBML_DOTSBML_DOT__peg.706 | -
rxn05126_c: rxn05126 | H2O + NAD + gamma-glutamyl-gamma-butyraldehyde -> NADH + 2 H+ + gamma-Glutamyl-GABA | cytosol | 1.2.1.- | 1587__SBML_DOTSBML_DOT__peg.706 | -
rxn02927_c: N2-succinyl-L-arginine iminohydrolase (decarboxylating) | 2 H2O + 2 H+ + N2-Succinyl-L-arginine -> CO2 + 2 NH3 + N2-Succinyl-L-ornithine | cytosol | 2.6.1.69, 3.5.3.23 | 1587__SBML_DOTSBML_DOT__peg.2048 or 1587__SBML_DOTSBML_DOT__peg.2049 or 1587__SBML_DOTSBML_DOT__peg.2050 | -
rxn01019_c: Carbamoyl-phosphate:L-ornithine carbamoyltransferase | Ornithine + Carbamoylphosphate -> Phosphate + H+ + Citrulline | cytosol | 2.1.3.3 | 1587__SBML_DOTSBML_DOT__peg.2052 or 1587__SBML_DOTSBML_DOT__peg.2053 | -